Cardiolipin Biosynthesis CL(18:4(6Z,9Z,12Z,15Z)/18:2(9Z,12Z)/20:5(5Z,8Z,11Z,14Z,17Z)/18:1(9Z)) (SMP0298063)

Organism: Mus musculus
Category: Metabolite Pathway / Metabolic

Summary:
Cardiolipin (CL) is an important component of the inner mitochondrial membrane where it constitutes about 20% of the total lipid composition. It is essential for the optimal function of numerous enzymes that are involved in mitochondrial energy metabolism (Wikipedia). Cardiolipin biosynthesis occurs mainly in the mitochondria, but there also exists an alternative synthesis route for CDP-diacylglycerol that takes place in the endoplasmic reticulum. This second route may supplement this pathway. All membrane-localized enzymes are coloured dark green in the image. First, dihydroxyacetone phosphate (or glycerone phosphate) from glycolysis is used by the cytosolic enzyme glycerol-3-phosphate dehydrogenase [NAD(+)] to synthesize sn-glycerol 3-phosphate. Second, the mitochondrial outer membrane enzyme glycerol-3-phosphate acyltransferase esterifies an acyl-group to the sn-1 position of sn-glycerol 3-phosphate to form 1-acyl-sn-glycerol 3-phosphate (lysophosphatidic acid or LPA). Third, the enzyme 1-acyl-sn-glycerol-3-phosphate acyltransferase converts LPA into phosphatidic acid (PA or 1,2-diacyl-sn-glycerol 3-phosphate) by esterifying an acyl-group to the sn-2 position of the glycerol backbone. PA is then transferred to the inner mitochondrial membrane to continue cardiolipin synthesis. Fourth, magnesium-dependent phosphatidate cytidylyltransferase catalyzes the conversion of PA into CDP-diacylglycerol. Fifth, CDP-diacylglycerol--glycerol-3-phosphate 3-phosphatidyltransferase synthesizes phosphatidylglycerophosphate (PGP). Sixth, phosphatidylglycerophosphatase and protein-tyrosine phosphatase dephosphorylates PGP to form phosphatidylglycerol (PG). Last, cardiolipin synthase catalyzes the synthesis of cardiolipin by transferring a phosphatidyl group from a second CDP-diacylglycerol to PG. It requires a divalent metal cation cofactor.

Proteins:
Glycerol-3-phosphate dehydrogenase [NAD(+)], cytoplasmic (Gpd1, P13707); Glycerol-3-phosphate dehydrogenase [NAD(+)], cytoplasmic (Gpd1, Q5DTS5); 1-Acyl-sn-glycerol-3-phosphate acyltransferase epsilon (Agpat5, Q9D1E8); 1-acyl-sn-glycerol-3-phosphate acyltransferase epsilon (Agpat5, Q8CGN6); Phosphatidate cytidylyltransferase 2 (Cds2, Q99L43); Phosphatidate cytidylyltransferase 2 (Cds2, Q6NSU1); CDP-diacylglycerol--glycerol-3-phosphate 3-phosphatidyltransferase, mitochondrial (Pgs1, Q8BHF7); CDP-diacylglycerol--glycerol-3-phosphate 3-phosphatidyltransferase, mitochondrial (Pgs1, Q8R4R7); Phosphatidylglycerophosphatase and protein-tyrosine phosphatase 1 (Ptpmt1, Q66GT5); Phosphatidylglycerophosphatase and protein-tyrosine phosphatase 1 (Ptpmt1, Q9D622); Glycerol-3-phosphate acyltransferase; Cardiolipin synthase

Genes in the diagram:
Gpam, Crls1

Metabolites:
Coenzyme A; Cytidine monophosphate; Cytidine triphosphate; Dihydroxyacetone phosphate; Glycerol 3-phosphate; Hydrogen Ion; Linoleoyl-CoA; LysoPA(18:4(6Z,9Z,12Z,15Z)/0:0); NAD; NADH; PA(18:4(6Z,9Z,12Z,15Z)/18:2(9Z,12Z)); PG(16:0/16:0); Phosphate; Pyrophosphate; Stearidonoyl-CoA; Water

Reactions among these elements:
1. Dihydroxyacetone phosphate + NADH => Glycerol 3-phosphate + NAD; catalyst: Glycerol-3-phosphate dehydrogenase [NAD(+)], cytoplasmic (Gpd1)
2. Stearidonoyl-CoA + Glycerol 3-phosphate => Coenzyme A + LysoPA(18:4(6Z,9Z,12Z,15Z)/0:0); catalyst: Glycerol-3-phosphate acyltransferase (Gpam)

References:
PMID 3027100, PMID 3755721, PMID 3015943, PMID 1721057, PMID 16682971, PMID 16141072